B_producta (DriesClose/Validation-PaRMMoSaHN): odd iso-branched-chain fatty acid biosynthesis
Organism: an organism or community that the file does not name
71 reactions and 13 genes.

1. L-Leucine:2-oxoglutarate aminotransferase, EC 2.6.1.42
   2-Oxoglutarate + L-Leucine ⇌ L-Glutamate + 4MOP  (cytosol)
   Genes: OCPOBL_25670

2. L-Valine:2-oxoglutarate aminotransferase, EC 2.6.1.42
   2-Oxoglutarate + L-Valine ⇌ L-Glutamate + 3-Methyl-2-oxobutanoate  (cytosol)
   Genes: OCPOBL_25670

3. L-Isoleucine:2-oxoglutarate aminotransferase, EC 2.6.1.42
   2-Oxoglutarate + L-Isoleucine ⇌ L-Glutamate + 3MOP  (cytosol)
   Genes: OCPOBL_25670

4. (S)-3-methyl-2-oxopentanoate:NAD+ 2-oxidoreductase (CoA-methylbutanoylating), EC 1.2.1.25
   NAD + CoA + 3MOP → CO2 + NADH + 2-Methylbutyryl-CoA  (cytosol)
   Genes: OCPOBL_27255

5. 3-methyl-2-oxobutanoate:NAD+ oxidoreductase (CoA-mehtylpropanoylating), EC 1.2.1.25
   NAD + CoA + 3-Methyl-2-oxobutanoate → CO2 + NADH + Isobutyryl-CoA  (cytosol)
   Genes: OCPOBL_27255

6. 4-methyl-2-oxopentanoate:NAD+ oxidoreductase (CoA-mehtylpropanoylating), EC 1.2.1.25
   NAD + CoA + 4MOP → CO2 + NADH + Isovaleryl-CoA  (cytosol)
   Genes: OCPOBL_27255

7. Dodecanoyl-[acyl-carrier protein]:malonyl-CoA C-acyltransferase(decarboxylating, oxoacyl- and enoyl-reducing), EC 1.3.1.9
   H+ + NADH + (2E)-Dodecenoyl-[acp] → NAD + Dodecanoyl-ACP  (cytosol)
   Genes: OCPOBL_12825 or OCPOBL_15085 or OCPOBL_27065

8. dodecanoyl-[acyl-carrier-protein]:malonyl-[acyl-carrier-protein] C-acyltransferase (decarboxylating), EC 2.3.1.179, 2.3.1.41
   H+ + Dodecanoyl-ACP + Malonyl-acyl-carrierprotein- → CO2 + 3-oxotetradecanoyl-acp + ACP  (cytosol)
   Genes: OCPOBL_03330 or OCPOBL_12785 or OCPOBL_15085 or OCPOBL_27065

9. (3R)-3-Hydroxytetradecanoyl-[acyl-carrier-protein]:NADP+ oxidoreductase, EC 2.3.1.86
   NADP + HMA ⇌ H+ + NADPH + 3-oxotetradecanoyl-acp  (cytosol)
   Genes: OCPOBL_15085 or OCPOBL_15240 or OCPOBL_21570 or OCPOBL_27065

10. Dodecanoyl-[acyl-carrier-protein] hydrolase, EC 3.1.2.21
   H2O + Dodecanoyl-ACP → H+ + ACP + ddca  (cytosol)
   Genes: OCPOBL_13920 or OCPOBL_17075 or OCPOBL_28505

11. (3R)-3-Hydroxybutanoyl-[acyl-carrier-protein] hydro-lyase, EC 4.2.1.59, 4.2.1.58, 4.2.1.60, 4.2.1.61
   (R)-3-Hydroxybutanoyl-[acyl-carrier protein] → H2O + But-2-enoyl-[acyl-carrier protein]  (cytosol)
   Genes: OCPOBL_03340

12. Butyryl-[acyl-carrier protein]:malonyl-CoA C-acyltransferase(decarboxylating, oxoacyl- and enoyl-reducing), EC 1.3.1.9
   H+ + NADH + But-2-enoyl-[acyl-carrier protein] → NAD + Butyryl-ACP  (cytosol)
   Genes: OCPOBL_12825 or OCPOBL_15085 or OCPOBL_27065

13. butyryl-[acyl-carrier protein]:malonyl-[acyl-carrier-protein] C-acyltransferase (decarboxylating), EC 2.3.1.179, 2.3.1.41
   H+ + Butyryl-ACP + Malonyl-acyl-carrierprotein- → CO2 + 3-Oxohexanoyl-[acp] + ACP  (cytosol)
   Genes: OCPOBL_03330 or OCPOBL_12785 or OCPOBL_15085 or OCPOBL_27065

14. (3R)-3-Hydroxyhexanoyl-[acyl-carrier-protein]:NADP+ oxidoreductase, EC 2.3.1.86
   NADP + D-3-Hydroxyhexanoyl-[acp] ⇌ H+ + NADPH + 3-Oxohexanoyl-[acp]  (cytosol)
   Genes: OCPOBL_15085 or OCPOBL_15240 or OCPOBL_21570 or OCPOBL_27065

15. Butyryl-[acyl-carrier protein]:malonyl-CoA C-acyltransferase(decarboxylating, oxoacyl- and enoyl-reducing and thioester-hydrolysing), EC 1.3.1.104, 1.3.1.10
   H+ + NADPH + But-2-enoyl-[acyl-carrier protein] → NADP + Butyryl-ACP  (cytosol)

16. 3-hydroxyacyl-[acyl-carrier-protein] dehydratase (n-C4:0), EC 4.2.1.59, 4.2.1.58, 4.2.1.60, 4.2.1.61
   (R)-3-Hydroxyacyl-[acyl-carrier protein] ⇌ H2O + But-2-enoyl-[acyl-carrier protein]  (cytosol)
   Genes: OCPOBL_03340

17. (3R)-3-Hydroxybutanoyl-[acyl-carrier-protein] hydro-lyase, EC 2.3.1.86
   D-3-Hydroxyhexanoyl-[acp] ⇌ H2O + (2E)-Hexenoyl-[acp]  (cytosol)
   Genes: OCPOBL_03340 or OCPOBL_15085 or OCPOBL_27065

18. Hexanoyl-[acyl-carrier protein]:malonyl-CoA C-acyltransferase(decarboxylating, oxoacyl- and enoyl-reducing), EC 1.3.1.9
   H+ + NADH + (2E)-Hexenoyl-[acp] → NAD + Hexanoyl-ACP  (cytosol)
   Genes: OCPOBL_12825 or OCPOBL_15085 or OCPOBL_27065

19. hexanoyl-[acyl-carrier protein]:malonyl-[acyl-carrier-protein] C-acyltransferase (decarboxylating), EC 2.3.1.179, 2.3.1.41
   H+ + Hexanoyl-ACP + Malonyl-acyl-carrierprotein- → CO2 + 3-oxooctanoyl-acp + ACP  (cytosol)
   Genes: OCPOBL_03330 or OCPOBL_12785 or OCPOBL_15085 or OCPOBL_27065

20. (3R)-3-Hydroxyoctanoyl-[acyl-carrier-protein]:NADP+ oxidoreductase, EC 2.3.1.86
   NADP + (R)-3-Hydroxyoctanoyl-[acyl-carrier protein] ⇌ H+ + NADPH + 3-oxooctanoyl-acp  (cytosol)
   Genes: OCPOBL_15085 or OCPOBL_15240 or OCPOBL_21570 or OCPOBL_27065

21. Hexanoyl-[acyl-carrier protein]:oxoacyl- and enoyl-reducing and thioester-hydrolysing), EC 2.3.1.86, 2.3.1.85
   H+ + NADPH + (2E)-Hexenoyl-[acp] → NADP + Hexanoyl-ACP  (cytosol)
   Genes: OCPOBL_15085 or OCPOBL_27065

22. (3R)-3-Hydroxypalmitoyl-[acyl-carrier-protein] hydro-lyase, EC 2.3.1.86
   R-3-hydroxypalmitoyl-acyl-carrierprotein- ⇌ H2O + (2E)-Hexadecenoyl-[acp]  (cytosol)
   Genes: OCPOBL_03340 or OCPOBL_15085 or OCPOBL_27065

23. Hexadecanoyl-[acyl-carrier protein]:malonyl-CoA C-acyltransferase(decarboxylating, oxoacyl- and enoyl-reducing), EC 1.3.1.9
   H+ + NADH + (2E)-Hexadecenoyl-[acp] → NAD + hexadecanoyl-acp  (cytosol)
   Genes: OCPOBL_12825 or OCPOBL_15085 or OCPOBL_27065

24. Hexadecanoyl-[acyl-carrier protein:malonyl-CoA C-acyltransferase(decarboxylating, oxoacyl- and enoyl-reducing and thioester-hydrolysing), EC 2.3.1.86, 2.3.1.85
   H+ + NADPH + (2E)-Hexadecenoyl-[acp] → NADP + hexadecanoyl-acp  (cytosol)
   Genes: OCPOBL_15085 or OCPOBL_27065

25. trans hexadecenoyl-[acp] reductase, EC 1.3.1.9
   H+ + NADH + (2E)-Hexadecenoyl-[acp] → NAD + Palmitoyl-ACP  (cytosol)
   Genes: OCPOBL_12825

26. trans hexadecenoyl-[acp] reductase (NADPH, B-specific), EC 1.3.1.10, 1.3.1.104, 1.3.1.39
   H+ + NADPH + (2E)-Hexadecenoyl-[acp] ⇌ NADP + Palmitoyl-ACP  (cytosol)

27. (3R)-3-Hydroxybutanoyl-[acyl-carrier-protein] hydro-lyase, EC 2.3.1.86
   (R)-3-Hydroxyoctanoyl-[acyl-carrier protein] → H2O + (2E)-Octenoyl-[acp]  (cytosol)
   Genes: OCPOBL_03340 or OCPOBL_15085 or OCPOBL_27065

28. Octanoyl-[acyl-carrier protein]:malonyl-CoA C-acyltransferase(decarboxylating, oxoacyl- and enoyl-reducing), EC 1.3.1.9
   H+ + NADH + (2E)-Octenoyl-[acp] → NAD + Octanoyl-ACP  (cytosol)
   Genes: OCPOBL_12825 or OCPOBL_15085 or OCPOBL_27065

29. Octanoyl-[acyl-carrier protein]:malonyl-[acyl-carrier-protein] C-acyltransferase (decarboxylating), EC 2.3.1.179, 2.3.1.41
   H+ + Octanoyl-ACP + Malonyl-acyl-carrierprotein- → CO2 + 3-oxodecanoyl-acp + ACP  (cytosol)
   Genes: OCPOBL_03330 or OCPOBL_12785 or OCPOBL_15085 or OCPOBL_27065

30. (3R)-3-Hydroxydecanoyl-[acyl-carrier-protein]:NADP+ oxidoreductase, EC 2.3.1.86
   H+ + NADPH + 3-oxodecanoyl-acp → NADP + (R)-3-Hydroxydecanoyl-[acyl-carrier protein]  (cytosol)
   Genes: OCPOBL_15085 or OCPOBL_15240 or OCPOBL_21570 or OCPOBL_27065

31. (3R)-3-Hydroxybutanoyl-[acyl-carrier-protein] hydro-lyase, EC 2.3.1.86
   (R)-3-Hydroxydecanoyl-[acyl-carrier protein] ⇌ H2O + (2E)-Decenoyl-[acp]  (cytosol)
   Genes: OCPOBL_03340 or OCPOBL_15085 or OCPOBL_27065

32. Decanoyl-[acyl-carrier protein]:malonyl-CoA C-acyltransferase(decarboxylating, oxoacyl- and enoyl-reducing), EC 1.3.1.9
   H+ + NADH + (2E)-Decenoyl-[acp] → NAD + Decanoyl-ACP  (cytosol)
   Genes: OCPOBL_12825 or OCPOBL_15085 or OCPOBL_27065

33. Decanoyl-[acyl-carrier protein]:malonyl-[acyl-carrier-protein] C-acyltransferase (decarboxylating), EC 2.3.1.179, 2.3.1.41
   H+ + Decanoyl-ACP + Malonyl-acyl-carrierprotein- → CO2 + 3-oxododecanoyl-acp + ACP  (cytosol)
   Genes: OCPOBL_03330 or OCPOBL_12785 or OCPOBL_15085 or OCPOBL_27065

34. (3R)-3-Hydroxydodecanoyl-[acyl-carrier-protein]:NADP+ oxidoreductase, EC 2.3.1.86
   NADP + D-3-Hydroxydodecanoyl-[acp] ⇌ H+ + NADPH + 3-oxododecanoyl-acp  (cytosol)
   Genes: OCPOBL_15085 or OCPOBL_15240 or OCPOBL_21570 or OCPOBL_27065

35. fatty-acyl-ACP hydrolase, EC 3.1.2.14
   H2O + Decanoyl-ACP → H+ + ACP + Decanoate  (cytosol)

36. Decanoyl-[acyl-carrier protein]:malonyl-CoA C-acyltransferase(decarboxylating, oxoacyl- and enoyl-reducing and thioester-hydrolysing), EC 2.3.1.86, 2.3.1.85
   H+ + NADPH + (2E)-Decenoyl-[acp] → NADP + Decanoyl-ACP  (cytosol)
   Genes: OCPOBL_15085 or OCPOBL_27065

37. fatty-acyl-ACP hydrolase, EC 3.1.2.14
   H2O + Octanoyl-ACP → H+ + ACP + octanoate  (cytosol)

38. Octanoyl-[acyl-carrier protein]:malonyl-CoA C-acyltransferase(decarboxylating, oxoacyl- and enoyl-reducing and thioester-hydrolysing), EC 2.3.1.86, 2.3.1.85
   H+ + NADPH + (2E)-Octenoyl-[acp] → NADP + Octanoyl-ACP  (cytosol)
   Genes: OCPOBL_15085 or OCPOBL_27065

39. (3R)-3-Hydroxypalmitoyl-[acyl-carrier-protein] hydro-lyase, EC 2.3.1.86
   HMA ⇌ H2O + (2E)-Tetradecenoyl-[acp]  (cytosol)
   Genes: OCPOBL_03340 or OCPOBL_15085 or OCPOBL_27065

40. Tetradecanoyl-[acyl-carrier protein]:malonyl-CoA C-acyltransferase(decarboxylating, oxoacyl- and enoyl-reducing), EC 1.3.1.9
   H+ + NADH + (2E)-Tetradecenoyl-[acp] → NAD + Myristoyl-ACP  (cytosol)
   Genes: OCPOBL_12825 or OCPOBL_15085 or OCPOBL_27065

41. Tetradecanoyl-[acyl-carrier protein]:malonyl-[acyl-carrier-protein] C-acyltransferase (decarboxylating), EC 2.3.1.179, 2.3.1.41
   H+ + Myristoyl-ACP + Malonyl-acyl-carrierprotein- → CO2 + 3-oxohexadecanoyl-acp + ACP  (cytosol)
   Genes: OCPOBL_03330 or OCPOBL_12785 or OCPOBL_15085 or OCPOBL_27065

42. (3R)-3-Hydroxypalmitoyl-[acyl-carrier-protein]:NADP+ oxidoreductase, EC 2.3.1.86
   NADP + R-3-hydroxypalmitoyl-acyl-carrierprotein- ⇌ H+ + NADPH + 3-oxohexadecanoyl-acp  (cytosol)
   Genes: OCPOBL_15085 or OCPOBL_15240 or OCPOBL_21570 or OCPOBL_27065

43. fatty-acyl-ACP hydrolase, EC 3.1.2.14
   H2O + Myristoyl-ACP → H+ + ACP + Myristic acid  (cytosol)

44. Tetradecanoyl-[acyl-carrier protein]:malonyl-CoA C-acyltransferase(decarboxylating, oxoacyl- and enoyl-reducing and thioester-hydrolysing), EC 2.3.1.86, 2.3.1.85
   H+ + NADPH + (2E)-Tetradecenoyl-[acp] → NADP + Myristoyl-ACP  (cytosol)
   Genes: OCPOBL_15085 or OCPOBL_27065

45. (3R)-3-Hydroxybutanoyl-[acyl-carrier protein]:NADP+ oxidoreductase, EC 2.3.1.86
   NADP + (R)-3-Hydroxybutanoyl-[acyl-carrier protein] ⇌ H+ + NADPH + Acetoacetyl-ACP  (cytosol)
   Genes: OCPOBL_15085 or OCPOBL_15240 or OCPOBL_21570 or OCPOBL_27065

46. Acyl-[acyl-carrier-protein]:malonyl-[acyl-carrier-protein] C-acyltransferase (decarboxylating), EC 2.3.1.179, 2.3.1.41
   H+ + Malonyl-acyl-carrierprotein- + Acetyl-ACP → CO2 + Acetoacetyl-ACP + ACP  (cytosol)
   Genes: OCPOBL_03330 or OCPOBL_12785 or OCPOBL_15085 or OCPOBL_27065

47. Dodecanoyl-[acyl-carrier protein]: malonyl-CoA C-acyltransferase(decarboxylating, oxoacyl- and enoyl-reducing and thioester-hydrolysing), EC 2.3.1.86, 2.3.1.85
   H+ + NADPH + (2E)-Dodecenoyl-[acp] → NADP + Dodecanoyl-ACP  (cytosol)
   Genes: OCPOBL_15085 or OCPOBL_27065

48. acyl-[acyl-carrier-protein]:NAD+ oxidoreductase, EC 1.3.1.9
   H+ + NADH + trans-2,3-Dehydroacyl-[acyl-carrier protein] → NAD + Acyl-[acyl-carrier protein]  (cytosol)
   Genes: OCPOBL_12825

49. Acyl-[acyl-carrier protein]:NADP+ oxidoreductase (A-specific), EC 1.3.1.10, 1.3.1.104, 1.3.1.39
   H+ + NADPH + trans-2,3-Dehydroacyl-[acyl-carrier protein] → NADP + Acyl-[acyl-carrier protein]  (cytosol)

50. (3R)-3-Hydroxypalmitoyl-[acyl-carrier protein] hydro-lyase, EC 4.2.1.59, 4.2.1.58, 4.2.1.60, 4.2.1.61
   R-3-hydroxypalmitoyl-acyl-carrierprotein- ⇌ H2O + 2-Hexadecenoyl-[acyl-carrier protein]  (cytosol)
   Genes: OCPOBL_03340

51. rxn07579, EC 1.3.1.9
   H+ + NADH + (2E)-Octadecenoyl-[acp] → NAD + Stearoyl-[acyl-carrier protein]  (cytosol)
   Genes: OCPOBL_12825

52. RXN-9548, EC 3.1.2.14
   H2O + Stearoyl-[acyl-carrier protein] → H+ + ACP + ocdca  (cytosol)

53. 3-oxoacyl-[acyl-carrier-protein] reductase (n-C12:1), EC 1.1.1.100
   H+ + NADPH + 3-oxo-cis-dodec-5-enoyl-[acyl-carrier protein] ⇌ NADP + (R)-3-hydroxy-cis-dodec-5-enoyl-[acyl-carrier protein]  (cytosol)
   Genes: OCPOBL_15240 or OCPOBL_21570

54. 3-hydroxyacyl-[acyl-carrier-protein] dehydratase (n-C12:1), EC 4.2.1.59, 4.2.1.58, 4.2.1.60, 4.2.1.61
   (R)-3-hydroxy-cis-dodec-5-enoyl-[acyl-carrier protein] → H2O + trans-3-cis-5-dodecenoyl-[acyl-carrier protein]  (cytosol)
   Genes: OCPOBL_03340

55. enoyl-[acyl-carrier-protein] reductase (NADH) (n-C12:1), EC 1.3.1.9
   H+ + NADH + trans-3-cis-5-dodecenoyl-[acyl-carrier protein] ⇌ NAD + cis-dodec-5-enoyl-[acyl-carrier protein]  (cytosol)
   Genes: OCPOBL_12825

56. enoyl-[acyl-carrier-protein] reductase (NADPH) (n-C12:1), EC 1.3.1.104, 1.3.1.10
   H+ + NADPH + trans-3-cis-5-dodecenoyl-[acyl-carrier protein] ⇌ NADP + cis-dodec-5-enoyl-[acyl-carrier protein]  (cytosol)

57. 3-oxoacyl-[acyl-carrier-protein] reductase (n-C14:1), EC 1.1.1.100
   H+ + NADPH + 3-oxo-cis-myristol-7-eoyl-[acyl-carrier protein] ⇌ NADP + (R)-3-hydroxy-cis-myristol-7-eoyl-[acyl-carrier protein]  (cytosol)
   Genes: OCPOBL_15240 or OCPOBL_21570

58. 3-hydroxyacyl-[acyl-carrier-protein] dehydratase (n-C14:1), EC 4.2.1.59, 4.2.1.58, 4.2.1.60, 4.2.1.61
   (R)-3-hydroxy-cis-myristol-7-eoyl-[acyl-carrier protein] → H2O + trans-3-cis-7-myristoleoyl-[acyl-carrier protein]  (cytosol)
   Genes: OCPOBL_03340

59. enoyl-[acyl-carrier-protein] reductase (NADH) (n-C14:1), EC 1.3.1.9
   H+ + NADH + trans-3-cis-7-myristoleoyl-[acyl-carrier protein] ⇌ NAD + Tetradecenoyl-ACP  (cytosol)
   Genes: OCPOBL_12825

60. enoyl-[acyl-carrier-protein] reductase (NADPH) (n-C14:1), EC 1.3.1.104, 1.3.1.10
   H+ + NADPH + trans-3-cis-7-myristoleoyl-[acyl-carrier protein] ⇌ NADP + Tetradecenoyl-ACP  (cytosol)

61. 3-oxoacyl-[acyl-carrier-protein] reductase (n-C16:1), EC 1.1.1.100
   H+ + NADPH + 3-oxo-cis-palm-9-eoyl-[acyl-carrier protein] ⇌ NADP + (R)-3-hydroxy-cis-palm-9-eoyl-[acyl-carrier protein]  (cytosol)
   Genes: OCPOBL_15240 or OCPOBL_21570

62. 3-hydroxyacyl-[acyl-carrier-protein] dehydratase (n-C16:1), EC 4.2.1.59, 4.2.1.58, 4.2.1.60, 4.2.1.61
   (R)-3-hydroxy-cis-palm-9-eoyl-[acyl-carrier protein] → H2O + trans-3-cis-9-palmitoleoyl-[acyl-carrier protein]  (cytosol)
   Genes: OCPOBL_03340

63. enoyl-[acyl-carrier-protein] reductase (NADH) (n-C16:1), EC 1.3.1.9
   H+ + NADH + trans-3-cis-9-palmitoleoyl-[acyl-carrier protein] ⇌ NAD + Hexadecenoyl-ACP  (cytosol)
   Genes: OCPOBL_12825

64. enoyl-[acyl-carrier-protein] reductase (NADPH) (n-C16:1), EC 1.3.1.104, 1.3.1.10
   H+ + NADPH + trans-3-cis-9-palmitoleoyl-[acyl-carrier protein] ⇌ NADP + Hexadecenoyl-ACP  (cytosol)

65. 3-oxoacyl-[acyl-carrier-protein] reductase (n-C18:0), EC 1.1.1.100
   H+ + NADPH + 3-Oxooctadecanoyl-[acyl-carrier protein] ⇌ NADP + R-3-Hydroxyoctadecanoyl-acyl-carrierprotein-  (cytosol)
   Genes: OCPOBL_15240 or OCPOBL_21570

66. 3-hydroxyacyl-[acyl-carrier-protein] dehydratase (n-C18:0), EC 4.2.1.59, 4.2.1.58, 4.2.1.60, 4.2.1.61
   R-3-Hydroxyoctadecanoyl-acyl-carrierprotein- → H2O + trans-octadec-2-enoyl-[acyl-carrier protein]  (cytosol)
   Genes: OCPOBL_03340

67. 3-oxoacyl-[acyl-carrier-protein] reductase (n-C18:1), EC 1.1.1.100
   H+ + NADPH + 3-oxo-cis-vacc-11-enoyl-[acyl-carrier protein] ⇌ NADP + (R)-3-hydroxy-cis-vacc-11-enoyl-[acyl-carrier protein]  (cytosol)
   Genes: OCPOBL_15240 or OCPOBL_21570

68. 3-hydroxyacyl-[acyl-carrier-protein] dehydratase (n-C18:1), EC 4.2.1.59, 4.2.1.58, 4.2.1.60, 4.2.1.61
   (R)-3-hydroxy-cis-vacc-11-enoyl-[acyl-carrier protein] → H2O + trans-3-cis-11-vacceoyl-[acyl-carrier protein]  (cytosol)
   Genes: OCPOBL_03340

69. enoyl-[acyl-carrier-protein] reductase (NADH) (n-C18:1), EC 1.3.1.9
   H+ + NADH + trans-3-cis-11-vacceoyl-[acyl-carrier protein] ⇌ NAD + Octadecenoyl-ACP  (cytosol)
   Genes: OCPOBL_12825

70. enoyl-[acyl-carrier-protein] reductase (NADPH) (n-C18:1), EC 1.3.1.104, 1.3.1.10
   H+ + NADPH + trans-3-cis-11-vacceoyl-[acyl-carrier protein] ⇌ NADP + Octadecenoyl-ACP  (cytosol)

71. fatty-acyl-ACP hydrolase, EC 3.1.2.14
   H2O + Octadecanoyl-ACP → H+ + ACP + ocdca  (cytosol)